One subsystem of ML_bin_9_pep (JianfengLiu1/Biohydrogen_GEMs_iMeta), a genome-scale metabolic model of an organism or community that the file does not name: 11 reactions and 12 genes.
The model file names no subsystems; reactions are grouped by the subsystem or pathway that their identifiers have in BiGG, VMH, KEGG or MetaCyc, so a group may be only a fragment of its pathway.

reaction | equation | compartment | EC | gene rule | PMID
L-arginine transport via ABC system | L-Arginine [extracellular space] + ATP [cytosol] + H2O [cytosol] → ADP [cytosol] + L-Arginine [cytosol] + H+ [cytosol] + Phosphate [cytosol] | several | 3.6.3.21 | ML_bin_9_GM000939 or ML_bin_9_GM000940 or ML_bin_9_GM001686 | -
L-asparagine transport via ABC system | L-Asparagine [extracellular space] + ATP [cytosol] + H2O [cytosol] → ADP [cytosol] + L-Asparagine [cytosol] + H+ [cytosol] + Phosphate [cytosol] | several | - | ML_bin_9_GM000939 or ML_bin_9_GM000940 or ML_bin_9_GM001686 | -
Glycine transport via ABC system | ATP [cytosol] + Glycine [extracellular space] + H2O [cytosol] → ADP [cytosol] + Glycine [cytosol] + H+ [cytosol] + Phosphate [cytosol] | several | - | ML_bin_9_GM000939 or ML_bin_9_GM000940 or ML_bin_9_GM001686 | -
L-lysine transport via ABC system | ATP [cytosol] + H2O [cytosol] + L-Lysine [extracellular space] → ADP [cytosol] + H+ [cytosol] + L-Lysine [cytosol] + Phosphate [cytosol] | several | 3.6.3.21 | ML_bin_9_GM000939 or ML_bin_9_GM000940 or ML_bin_9_GM001686 | -
NAabc | ATP [cytosol] + H2O [cytosol] + Sodium [extracellular space] → ADP [cytosol] + H+ [cytosol] + Sodium [cytosol] + Phosphate [cytosol] | several | - | ML_bin_9_GM000375 | -
NO3abc | ATP [cytosol] + H2O [cytosol] + Nitrate [extracellular space] → ADP [cytosol] + H+ [cytosol] + Nitrate [cytosol] + Phosphate [cytosol] | several | - | ML_bin_9_GM000400 or (ML_bin_9_GM000627 and ML_bin_9_GM000628 and ML_bin_9_GM000629) | -
PHEabc | ATP [cytosol] + H2O [cytosol] + L-Phenylalanine [extracellular space] → ADP [cytosol] + H+ [cytosol] + L-Phenylalanine [cytosol] + Phosphate [cytosol] | several | - | ML_bin_9_GM000939 or ML_bin_9_GM000940 or ML_bin_9_GM001686 | -
L-serine transport via ABC system | ATP [cytosol] + H2O [cytosol] + L-Serine [extracellular space] → ADP [cytosol] + H+ [cytosol] + Phosphate [cytosol] + L-Serine [cytosol] | several | - | ML_bin_9_GM000939 or ML_bin_9_GM000940 or ML_bin_9_GM001686 | -
L-threonine transport via ABC system | ATP [cytosol] + H2O [cytosol] + L-Threonine [extracellular space] → ADP [cytosol] + H+ [cytosol] + Phosphate [cytosol] + L-Threonine [cytosol] | several | - | ML_bin_9_GM000939 or ML_bin_9_GM000940 or ML_bin_9_GM001686 or (ML_bin_9_GM001297 and ML_bin_9_GM001298 and ML_bin_9_GM001299 and ML_bin_9_GM001300) | -
TRPabc | ATP [cytosol] + H2O [cytosol] + L-Tryptophan [extracellular space] → ADP [cytosol] + H+ [cytosol] + Phosphate [cytosol] + L-Tryptophan [cytosol] | several | - | ML_bin_9_GM000939 or ML_bin_9_GM000940 or ML_bin_9_GM001686 | -
TYRabc | ATP [cytosol] + H2O [cytosol] + L-Tyrosine [extracellular space] → ADP [cytosol] + H+ [cytosol] + Phosphate [cytosol] + L-Tyrosine [cytosol] | several | - | ML_bin_9_GM000939 or ML_bin_9_GM000940 or ML_bin_9_GM001686 | -

Subsystem: ATP-driven transport